Organism: Mus musculus
Category: Metabolic

Reactions:
1. NADH + Dihydroxyacetone phosphate + Hydrogen Ion => NAD + Glycerol 3-phosphate; catalyst: Glycerol-3-phosphate dehydrogenase [NAD(+)], cytoplasmic (Gpd1)
2. Stearoyl-CoA + Glycerol 3-phosphate => Coenzyme A + LPA(18:0/0:0); catalyst: Glycerol-3-phosphate acyltransferase 1, mitochondrial (Gpam)
3. Transport: LPA(18:0/0:0) [Mitochondrial Outer Membrane] => LPA(18:0/0:0) [Endoplasmic Reticulum Membrane]
4. LPA(18:0/0:0) + Adrenoyl-CoA => Coenzyme A + PA(18:0/22:4(7Z,10Z,13Z,16Z)); catalyst: 1-acyl-sn-glycerol-3-phosphate acyltransferase beta (Agpat2)
5. Water + PA(18:0/22:4(7Z,10Z,13Z,16Z)) => DG(18:0/22:4(7Z,10Z,13Z,16Z)/0:0) + Phosphate; catalyst: Phosphatidate phosphatase LPIN1 (Lpin1)
6. DG(18:0/22:4(7Z,10Z,13Z,16Z)/0:0) + Adrenoyl-CoA => Coenzyme A + TG(18:0/22:4(7Z,10Z,13Z,16Z)/22:4(7Z,10Z,13Z,16Z)); catalyst: Diacylglycerol O-acyltransferase 1 (Dgat1)

Linked pathways:
Glycolysis via Dihydroxyacetone phosphate

Proteins:
Diacylglycerol O-acyltransferase 1 (Dgat1, Q9Z2A7); Glycerol-3-phosphate acyltransferase 1, mitochondrial (Gpam, Q61586); Phosphatidate phosphatase LPIN1 (Lpin1, Q91ZP3); 1-acyl-sn-glycerol-3-phosphate acyltransferase beta (Agpat2, Q8K3K7); Glycerol-3-phosphate dehydrogenase [NAD(+)], cytoplasmic (Gpd1, P13707)

Metabolites:
Adrenoyl-CoA; Coenzyme A; DG(18:0/22:4(7Z,10Z,13Z,16Z)/0:0); Dihydroxyacetone phosphate; Glycerol 3-phosphate; Hydrogen Ion; LPA(18:0/0:0); NAD; NADH; PA(18:0/22:4(7Z,10Z,13Z,16Z)); Phosphate; Stearoyl-CoA; TG(18:0/22:4(7Z,10Z,13Z,16Z)/22:4(7Z,10Z,13Z,16Z)); Water

Description:
A triglyceride (TG, triacylglycerol, TAG, or triacylglyceride) is an ester derived from glycerol and three fatty acids. Triglycerides are the main constituents of body fat in humans and other animals, as well as vegetable fat. They are also present in the blood to enable the bidirectional transference of adipose fat and blood glucose from the liver, and are a major component of human skin oils (Wikipedia). De novo biosynthesis of triglycerides is also known as the phosphatidic acid pathway, and it is mainly associated with the liver and adipose tissue. All membrane-localized enzymes are coloured dark green in the image. First, dihydroxyacetone phosphate (or glycerone phosphate) from glycolysis is used by the cytosolic enzyme glycerol-3-phosphate dehydrogenase [NAD(+)] to synthesize sn-glycerol 3-phosphate. Second, the mitochondrial outer membrane enzyme glycerol-3-phosphate acyltransferase esterifies an acyl-group to the sn-1 position of sn-glycerol 3-phosphate to form 1-acyl-sn-glycerol 3-phosphate (lysophosphatidic acid or LPA). The next three steps are localized to the endoplasmic reticulum membrane. The enzyme 1-acyl-sn-glycerol-3-phosphate acyltransferase converts LPA into phosphatidic acid (1,2-diacyl-sn-glycerol 3-phosphate) by esterifying an acyl-group to the sn-2 position of the glycerol backbone. Next, magnesium-dependent phosphatidate phosphatase catalyzes the conversion of phosphatidic acid into diacylglycerol. Last, the enzyme diacylglycerol O-acyltransferase synthesizes triacylglycerol from diacylglycerol and a fatty acyl-CoA.

Pathway: De Novo Triacylglycerol Biosynthesis TG(18:0/22:4(7Z,10Z,13Z,16Z)/22:4(7Z,10Z,13Z,16Z)) (SMP0066076, PW067086)